De Novo Triacylglycerol Biosynthesis TG(8:0/19:0/i-16:0) (SMP0106485, PW107526)

Organism: Rattus norvegicus
Category: Metabolic

Description:
A triglyceride (TG, triacylglycerol, TAG, or triacylglyceride) is an ester derived from glycerol and three fatty acids. Triglycerides are the main constituents of body fat in humans and other animals, as well as vegetable fat. They are also present in the blood to enable the bidirectional transference of adipose fat and blood glucose from the liver, and are a major component of human skin oils (Wikipedia). De novo biosynthesis of triglycerides is also known as the phosphatidic acid pathway, and it is mainly associated with the liver and adipose tissue. All membrane-localized enzymes are coloured dark green in the image. First, dihydroxyacetone phosphate (or glycerone phosphate) from glycolysis is used by the cytosolic enzyme glycerol-3-phosphate dehydrogenase [NAD(+)] to synthesize sn-glycerol 3-phosphate. Second, the mitochondrial outer membrane enzyme glycerol-3-phosphate acyltransferase esterifies an acyl-group to the sn-1 position of sn-glycerol 3-phosphate to form 1-acyl-sn-glycerol 3-phosphate (lysophosphatidic acid or LPA). The next three steps are localized to the endoplasmic reticulum membrane. The enzyme 1-acyl-sn-glycerol-3-phosphate acyltransferase converts LPA into phosphatidic acid (1,2-diacyl-sn-glycerol 3-phosphate) by esterifying an acyl-group to the sn-2 position of the glycerol backbone. Next, magnesium-dependent phosphatidate phosphatase catalyzes the conversion of phosphatidic acid into diacylglycerol. Last, the enzyme diacylglycerol O-acyltransferase synthesizes triacylglycerol from diacylglycerol and a fatty acyl-CoA.

Reactions and transport:
1. NADH + Dihydroxyacetone phosphate + Hydrogen Ion => NAD + Glycerol 3-phosphate; catalyst: Glycerol-3-phosphate dehydrogenase [NAD(+)], cytoplasmic (Gpd1l)
2. Octanoyl-CoA + Glycerol 3-phosphate => Coenzyme A + LPA(8:0/0:0); catalyst: Glycerol-3-phosphate acyltransferase 2, mitochondrial (Gpat2)
3. Transport: LPA(8:0/0:0) [Mitochondrial Outer Membrane] => LPA(8:0/0:0) [Endoplasmic Reticulum Membrane]
4. LPA(8:0/0:0) + Nonadecanoyl-CoA => Coenzyme A + PA(8:0/19:0); catalyst: 1-acylglycerol-3-phosphate O-acyltransferase 1
5. Water + PA(8:0/19:0) => DG(8:0/19:0/0:0) + Phosphate; catalyst: Lipin 2
6. Isohexadecanoyl-CoA + DG(8:0/19:0/0:0) => Coenzyme A + TG(8:0/19:0/i-16:0); catalyst: Diacylglycerol O-acyltransferase (Dgat1)

Linked pathways:
Glycolysis via Dihydroxyacetone phosphate

Proteins:
Glycerol-3-phosphate dehydrogenase [NAD(+)] (Gpd1l, D3ZAP9); Glycerol-3-phosphate acyltransferase 2, mitochondrial (Gpat2, D3ZI76); 1-acylglycerol-3-phosphate O-acyltransferase 1; Lipin 2; Diacylglycerol O-acyltransferase 1 (Dgat1, Q9ERM3)

Metabolites:
Coenzyme A; DG(8:0/19:0/0:0); Dihydroxyacetone phosphate; Glycerol 3-phosphate; Hydrogen Ion; Isohexadecanoyl-CoA; LPA(8:0/0:0); NAD; NADH; Nonadecanoyl-CoA; Octanoyl-CoA; PA(8:0/19:0); Phosphate; TG(8:0/19:0/i-16:0); Water